One subsystem of Pseudomonas_SEED_model (Waschina/gapseqEval), a genome-scale metabolic model of an organism or community that the file does not name: 4 reactions and 4 genes.
The model file names no subsystems; reactions are grouped by the subsystem or pathway that their identifiers have in BiGG, VMH, KEGG or MetaCyc, so a group may be only a fragment of its pathway.

1. Biotinyl-5'-AMP:apo-[carboxylase] ligase (AMP-forming), EC 6.3.4.10, 6.3.4.11, 6.3.4.15
   Biotinyl-5-AMP + Apo-[carboxylase] ⇌ AMP + H+ + Holo-[carboxylase]  (cytosol_0)
   Genes: 6666666.524384.peg.525 or 6666666.524384.peg.2298

2. Biotin:CoA ligase (AMP-forming), EC 6.2.1.11, 6.3.4.10, 6.3.4.11
   PPi + Biotinyl-5-AMP → ATP + BIOT  (cytosol_0)
   Genes: 6666666.524384.peg.525 or 6666666.524384.peg.2298

3. 6 Carboxyhexanoyl CoA L alanine C carboxyhexanoyltransferase decarboxylating, EC 2.3.1.47
   L-Alanine + H+ + Pimeloyl-CoA → CoA + CO2 + 8-Amino-7-oxononanoate  (cytosol_0)
   Genes: 6666666.524384.peg.533

4. S-Adenosyl-L-methionine:8-amino-7-oxononanoate aminotransferase, EC 2.6.1.62
   S-Adenosyl-L-methionine + 8-Amino-7-oxononanoate ⇌ 7-8-Diaminononanoate + S-Adenosyl-4-methylthio-2-oxobutanoate  (cytosol_0)
   Genes: 6666666.524384.peg.444

Genes: 6666666.524384.peg.525, 6666666.524384.peg.2298, 6666666.524384.peg.444, 6666666.524384.peg.533

Subsystem: Biotin metabolism